Nucleotides and nucleic acids in an organism or community that the file does not name
Subsystem of SRR9206083.asm1 (Gibbons-Lab/2021_microbiome_course_data), a genome-scale metabolic model of an organism or community that the file does not name. It holds 7 reactions and 3 genes.
The model file names no subsystems; reactions are grouped by the subsystem or pathway that their identifiers have in BiGG, VMH, KEGG or MetaCyc, so a group may be only a fragment of its pathway.

1. 3  nucleotidase  3  AMP, EC 3.1.3.6
   3 AMP + H2O ⇌ Adenosine + Phosphate  (cytosol)
   Genes: k141_83_39

2. 3  nucleotidase  3  UMP, EC 3.1.3.6
   3 UMP + H2O ⇌ Phosphate + Uridine  (cytosol)
   Genes: k141_83_39

3. 3  nucleotidase  3  cMP, EC 3.1.3.6
   3 CMP + H2O ⇌ Cytidine + Phosphate  (cytosol)
   Genes: k141_83_39

4. 3  nucleotidase  guanosine 3  phosphate, EC 3.1.3.6
   Guanosine 3 phosphate + H2O ⇌ Guanosine + Phosphate  (cytosol)
   Genes: k141_83_39

5. Deoxycytidine kinase, EC 2.7.1.145, 2.7.1.213, 2.7.1.74
   ATP + Deoxycytidine → ADP + DCMP + H+  (cytosol)
   Genes: k141_97_80

6. Phosphoribosylformylglycinamidine synthase, EC 6.3.5.3
   ATP + N2-Formyl-N1-(5-phospho-D-ribosyl)glycinamide + L-Glutamine + H2O → ADP + 2-(Formamido)-N1-(5-phospho-D-ribosyl)acetamidine + L-Glutamate + 2 H+ + Phosphate  (cytosol)
   Genes: k141_102_9

7. Uricase, EC 1.7.3.3
   2 H2O + O2 + Urate → Allantoin + CO2 + Hydrogen peroxide  (cytosol)

Genes: k141_83_39, k141_97_80, k141_102_9